CA1 (SystemsBioinformatics/pub-data): Arginine and proline metabolism
Organism: an organism or community that the file does not name
35 reactions and 34 genes.
The model file names no subsystems; reactions are grouped by the subsystem or pathway that their identifiers have in BiGG, VMH, KEGG or MetaCyc, so a group may be only a fragment of its pathway.

1. Acetylornithine deacetylase, EC 3.5.1.16
   H2O + N2-Acetyl-L-ornithine → Acetate + Ornithine  (cytosol)
   Genes: BP0655
   Note: BioCyc: META:ACETYLORNDEACET-RXN
BioPath Reaction: RXN00374
MetaNetX (MNX) Equation: MNXR30607
KEGG Reaction: R00669
RHEA: 15941;15942;15943;15944
UniPathway Reaction: UCR00669;UER00110

2. Ornithine carbamoyltransferase, EC 2.1.3.3
   Ornithine + Carbamoyl phosphate ⇌ Phosphate + H+ + L-Citrulline  (cytosol)
   Genes: BP3538
   Note: BioCyc: META:ORNCARBAMTRANSFER-RXN;META:RXN-13482
BioPath Reaction: RXN00958
MetaNetX (MNX) Equation: MNXR51003
KEGG Reaction: R01398
RHEA: 19513;19514;19515;19516
UniPathway Reaction: UCR01398;UER00112;UER00271;UER00365

3. Argininosuccinate synthase, EC 6.3.4.5
   ATP + L-Aspartate + L-Citrulline → H+ + AMP + Diphosphate + N(omega)-(L-Arginino)succinate  (cytosol)
   Genes: BP3537
   Note: BioCyc: META:ARGSUCCINSYN-RXN
BioPath Reaction: RXN01485
MetaNetX (MNX) Equation: MNXR783
KEGG Reaction: R01954
RHEA: 10932;10933;10934;10935
UniPathway Reaction: UCR01954;UER00113;UER00272

4. Argininosuccinate lyase, EC 4.3.2.1
   N(omega)-(L-Arginino)succinate ⇌ Fumarate + L-Arginine  (cytosol)
   Genes: BP2702 or BP3537
   Note: BioCyc: META:ARGSUCCINLYA-RXN
BioPath Reaction: RXN00832
MetaNetX (MNX) Equation: MNXR782
KEGG Reaction: R01086
RHEA: 24020;24021;24022;24023
UniPathway Reaction: UCR01086;UER00114;UER00273

5. Arginine decarboxylase, EC 4.1.1.19
   H+ + L-Arginine → CO2 + Agmatine  (cytosol)
   Genes: BP0190
   Note: BioCyc: META:ARGDECARBOX-RXN
BioPath Reaction: RXN00721
MetaNetX (MNX) Equation: MNXR778
KEGG Reaction: R00566
RHEA: 17641;17642;17643;17644
UniPathway Reaction: UCR00566;UER00284

6. Agmatinase, EC 3.5.3.11
   H2O + Agmatine → Putrescine + Urea  (cytosol)
   Genes: BP1531
   Note: BioCyc: META:AGMATIN-RXN
BioPath Reaction: RXN00171
MetaNetX (MNX) Equation: MNXR558
KEGG Reaction: R01157
RHEA: 13929;13930;13931;13932
UniPathway Reaction: UCR01157;UER00287

7. Putrescine Transaminase, EC 2.6.1.82
   2-Oxoglutarate + Putrescine → L-Glutamate + 4-Aminobutanal  (cytosol)
   Note: BioCyc: META:PUTTRANSAM-RXN
MetaNetX (MNX) Equation: MNXR32288
KEGG Reaction: R01155
RHEA: 23816;23817;23818;23819
UniPathway Reaction: UCR01155;UER00290

8. Aminobutyraldehyde dehydrogenase, EC 1.2.1.3
   H2O + NAD+ + 4-Aminobutanal → 2 H+ + NADH + 4-Aminobutanoate  (cytosol)
   Genes: BP0465 or BP2678
   Note: BioCyc: META:AMINOBUTDEHYDROG-RXN
BioPath Reaction: RXN00431
MetaNetX (MNX) Equation: MNXR337
KEGG Reaction: R02549
RHEA: 19105;19106;19107;19108
UniPathway Reaction: UCR02549;UER00292

9. 4-aminobutyrate transaminase, EC 2.6.1.19
   2-Oxoglutarate + 4-Aminobutanoate → L-Glutamate + Succinic semialdehyde  (cytosol)
   Genes: BP1977 or BP3539
   Note: BioCyc: META:GABATRANSAM-RXN
MetaNetX (MNX) Equation: MNXR30569
KEGG Reaction: R01648
RHEA: 23352;23353;23354;23355
UniPathway Reaction: UCR01648;UER00293

10. N-acetylglutamate synthase, EC 2.3.1.1
   L-Glutamate + Acetyl-CoA → H+ + CoA + N-Acetyl-L-glutamate  (cytosol)
   Genes: BP2335 or BP3807
   Note: BioCyc: META:N-ACETYLTRANSFER-RXN
BioPath Reaction: RXN00418
MetaNetX (MNX) Equation: MNXR30582
KEGG Reaction: R00259
RHEA: 24292;24293;24294;24295
UniPathway Reaction: UCR00259;UER00106

11. Acetylglutamate kinase, EC 2.7.2.8
   ATP + N-Acetyl-L-glutamate → ADP + N-Acetyl-L-glutamyl 5-phosphate  (cytosol)
   Genes: BP0383
   Note: BioCyc: META:ACETYLGLUTKIN-RXN
BioPath Reaction: RXN00583
MetaNetX (MNX) Equation: MNXR382
KEGG Reaction: R02649
RHEA: 14629;14630;14631;14632
UniPathway Reaction: UCR02649;UER00107

12. N-acetyl-g-glutamyl-phosphate reductase, EC 1.2.1.38
   Phosphate + NADP+ + N-Acetyl-L-glutamate 5-semialdehyde ⇌ H+ + NADPH + N-Acetyl-L-glutamyl 5-phosphate  (cytosol)
   Genes: BP2960
   Note: BioCyc: META:N-ACETYLGLUTPREDUCT-RXN
BioPath Reaction: RXN00765
MetaNetX (MNX) Equation: MNXR571
KEGG Reaction: R03443
RHEA: 21588;21589;21590;21591
UniPathway Reaction: UCR03443;UER00108

13. Acetylornithine transaminase, EC 2.6.1.11
   2-Oxoglutarate + N2-Acetyl-L-ornithine ⇌ L-Glutamate + N-Acetyl-L-glutamate 5-semialdehyde  (cytosol)
   Genes: BP0451 or BP3539
   Note: BioCyc: META:ACETYLORNTRANSAM-RXN
MetaNetX (MNX) Equation: MNXR30610
KEGG Reaction: R02283
RHEA: 18049;18050;18051;18052
UniPathway Reaction: UCR02283;UER00109

14. N-acetylornithine deacetylase
   H2O + N-Acetyl-L-glutamate 5-semialdehyde → Acetate + L-Glutamate 5-semialdehyde  (cytosol)
   Genes: BP0655
   Note: RHEA: 30503;30504;30505;30506
MetaNetX (MNX) Equation: MNXR3742

15. L-glutamate 5-semialdehyde dehydratase (spontaneous)
   L-Glutamate 5-semialdehyde → H2O + H+ + 1-Pyrroline-5-carboxylate  (cytosol)
   Genes: none (spontaneous)
   Note: BioCyc: META:SPONTPRO-RXN
BioPath Reaction: RXN01473
MetaNetX (MNX) Equation: MNXR69079
KEGG Reaction: R03314
RHEA: 28234;28235;28236;28237
UniPathway Reaction: UCR03314

16. 1-pyrroline-5-carboxylate dehydrogenase, EC 1.5.1.12
   2 H2O + NAD+ + 1-Pyrroline-5-carboxylate → L-Glutamate + H+ + NADH  (cytosol)
   Genes: BP0429 or BP2678 or BP2749
   Note: BioCyc: META:PYRROLINECARBDEHYDROG-RXN
BioPath Reaction: RXN01013
MetaNetX (MNX) Equation: MNXR69619
KEGG Reaction: R00707
RHEA: 16417;16418;16419;16420
UniPathway Reaction: UCR00707;UER00374

17. Glutamate 5-kinase, EC 2.7.2.11
   ATP + L-Glutamate → ADP + L-Glutamate 5-phosphate  (cytosol)
   Genes: BP0746
   Note: BioCyc: META:GLUTKIN-RXN
BioPath Reaction: RXN00674
MetaNetX (MNX) Equation: MNXR32778
KEGG Reaction: R00239
RHEA: 14877;14878;14879;14880
UniPathway Reaction: UCR00239;UER00359

18. Glutamate-5-semialdehyde dehydrogenase, EC 1.2.1.41
   H+ + NADPH + L-Glutamate 5-phosphate → Phosphate + NADP+ + L-Glutamate 5-semialdehyde  (cytosol)
   Genes: BP2041
   Note: BioCyc: META:GLUTSEMIALDEHYDROG-RXN
BioPath Reaction: RXN00224
MetaNetX (MNX) Equation: MNXR2454
KEGG Reaction: R03313
RHEA: 19541;19542;19543;19544
UniPathway Reaction: UCR03313;UER00360

19. 2-keto-4-methylthiobutyrate transamination, EC 2.6.1.5, 2.6.1.57
   L-Glutamate + 2-keto-4-methylthiobutyrate → 2-Oxoglutarate + L-Methionine  (cytosol)
   Genes: BP1795 or BP2395 or BP2858
   Note: MetaNetX (MNX) Equation: MNXR84396

20. Ornithine transaminase, EC 2.6.1.13
   2-Oxoglutarate + Ornithine → L-Glutamate + L-Glutamate 5-semialdehyde  (cytosol)
   Genes: BP0451 or BP0539
   Note: BioCyc: META:ORNITHINE-GLU-AMINOTRANSFORASE-RXN
MetaNetX (MNX) Equation: MNXR32050
KEGG Reaction: R00667
RHEA: 25160;25161;25162;25163
UniPathway Reaction: UCR00667;UER00358

21. Pyrroline-5-carboxylate reductase, EC 1.5.1.2
   2 H+ + NADPH + 1-Pyrroline-5-carboxylate → NADP+ + L-Proline  (cytosol)
   Genes: BP1280
   Note: BioCyc: META:PYRROLINECARBREDUCT-RXN
BioPath Reaction: RXN01427
MetaNetX (MNX) Equation: MNXR7299
RHEA: 14109;14110;14111;14112
KEGG Reaction: R01251

22. Proline dehydrogenase, EC 1.5.99.8
   FAD + L-Proline → H+ + FADH2 + 1-Pyrroline-5-carboxylate  (cytosol)
   Genes: BP2678 or BP2749
   Note: RHEA: 26124;26125;26126;26127
MetaNetX (MNX) Equation: MNXR84020
KEGG Reaction: R10507

23. Succinate-semialdehyde dehydrogenase (NAD), EC 1.2.1.24
   H2O + NAD+ + Succinic semialdehyde → 2 H+ + NADH + Succinate  (cytosol)
   Genes: BP1169 or BP1976
   Note: BioCyc: META:SUCCINATE-SEMIALDEHYDE-DEHYDROGENASE-RXN
BioPath Reaction: RXN00989
MetaNetX (MNX) Equation: MNXR4909
KEGG Reaction: R00713
RHEA: 13217;13218;13219;13220
UniPathway Reaction: UCR00713;UER01003

24. Succinate-semialdehyde dehydrogenase (NADP), EC 1.2.1.79
   H2O + NADP+ + Succinic semialdehyde → 2 H+ + NADPH + Succinate  (cytosol)
   Genes: BP1976 or BP3624
   Note: BioCyc: META:RXN0-5293;META:SUCCSEMIALDDEHYDROG-RXN
BioPath Reaction: RXN01513
MetaNetX (MNX) Equation: MNXR4910
KEGG Reaction: R00714
RHEA: 13213;13214;13215;13216
UniPathway Reaction: UCR00714;UER01004

25. L Arginine pyruvate transaminase, EC 2.6.1.84
   Pyruvate + L-Arginine ⇌ L-Alanine + 2-Oxoarginine  (cytosol)
   Note: RHEA: 13833;13834;13835;13836
BioCyc: META:RXN-8956
MetaNetX (MNX) Equation: MNXR8796
KEGG Reaction: R08197

26. Oxoarginine decarboxylase, EC 4.1.1.75
   H+ + 2-Oxoarginine → CO2 + 4-Guanidinobutanal  (cytosol)
   Note: RHEA: 11340;11341;11342;11343
BioCyc: META:4.1.1.75-RXN
MetaNetX (MNX) Equation: MNXR7081
KEGG Reaction: R03178

27. 4 Guanidinobutanoate, EC 1.2.1.54
   H2O + NAD+ + 4-Guanidinobutanal → 2 H+ + NADH + 4 Guanidinobutanoate  (cytosol)
   Genes: BP2303
   Note: RHEA: 14381;14382;14383;14384
BioCyc: META:1.2.1.54-RXN
MetaNetX (MNX) Equation: MNXR2580
KEGG Reaction: R03177

28. 4-Guanidinobutanoate amidinohydrolase, EC 3.5.3.7
   H2O + 4 Guanidinobutanoate → 4-Aminobutanoate + Urea  (cytosol)
   Genes: BP1531
   Note: BioCyc: META:GUANIDINOBUTYRASE-RXN
BioPath Reaction: RXN01543
MetaNetX (MNX) Equation: MNXR2848
RHEA: 19501;19502;19503;19504
KEGG Reaction: R01990

29. Ornithine cyclodeaminase, EC 4.3.1.12
   Ornithine → Ammonium + L-Proline  (cytosol)
   Genes: BP0354 or BP1505
   Note: MetaNetX (MNX) Equation: MNXR83536

30. Aminopeptidase (pro-gly)
   H2O + L-Prolinylglycine → Glycine + L-Proline  (cytosol)
   Genes: BP0869 or BP2421
   Note: RHEA: 28799;28800;28801;28802
MetaNetX (MNX) Equation: MNXR26681

31. Carbamoyl-phosphate synthase (glutamine-hydrolysing), EC 6.3.5.5
   2 ATP + H2O + Bicarbonate + L-Glutamine → 2 ADP + L-Glutamate + Phosphate + 2 H+ + Carbamoyl phosphate  (cytosol)
   Genes: BP1452 or BP1453 or (BP1452 and BP1453)
   Note: BioCyc: META:CARBPSYN-RXN
MetaNetX (MNX) Equation: MNXR33037
KEGG Reaction: R00575
RHEA: 18633;18634;18635;18636
UniPathway Reaction: UCR00575;UER00115;UER00171

32. 5-methylthioribose kinase, EC 2.7.1.100
   ATP + 5-Methylthio-D-ribose → ADP + H+ + 5-Methylthio-5-deoxy-D-ribose 1-phosphate  (cytosol)
   Note: BioCyc: META:5-METHYLTHIORIBOSE-KINASE-RXN
MetaNetX (MNX) Equation: MNXR3651
KEGG Reaction: R04143
RHEA: 22312;22313;22314;22315
UniPathway Reaction: UCR04143;UER00872

33. 5-methylthioribose-1-phosphate isomerase, EC 5.3.1.23
   5-Methylthio-5-deoxy-D-ribose 1-phosphate ⇌ 5-Methylthio-5-deoxy-D-ribulose 1-phosphate  (cytosol)
   Note: BioCyc: META:5.3.1.23-RXN
MetaNetX (MNX) Equation: MNXR3650
KEGG Reaction: R04420
RHEA: 19989;19990;19991;19992
UniPathway Reaction: UCR04420;UER00874

34. 5-Methylthio-5-deoxy-D-ribulose 1-phosphate dehydratase, EC 4.2.1.109
   5-Methylthio-5-deoxy-D-ribulose 1-phosphate → H2O + 2,3-diketo-5-methylthio-1-phosphopentane  (cytosol)
   Note: MetaNetX (MNX) Equation: MNXR50983

35. 2 3 diketo 5 methylthio 1 phosphopentane degradation reaction
   3 H2O + 2,3-diketo-5-methylthio-1-phosphopentane → Phosphate + 6 H+ + Formate + 2-keto-4-methylthiobutyrate  (cytosol)
   Note: MetaNetX (MNX) Equation: MNXR82299

Genes: BP1977, BP3539, BP0465, BP2678, BP0383, BP2335, BP3807, BP0655, BP0451, BP1531, BP2960, BP0869, BP2421, BP0190, BP2702, BP3537, BP1452, BP1453, BP2041, BP2303, BP0746, BP3538, BP0354, BP1505, BP0539, BP0429, BP2749, BP1280, BP1169, BP1976, BP3624, BP1795, BP2395, BP2858